superpathway of chorismate metabolism in Eubacterium sp. CAG:115
Subsystem of 1262878.0 (lanl/friendlyNets), a genome-scale metabolic model of Eubacterium sp. CAG:115. It holds 3 reactions.
The model file names no subsystems; reactions are grouped by the subsystem or pathway that their identifiers have in BiGG, VMH, KEGG or MetaCyc, so a group may be only a fragment of its pathway.

1. 1,4-dihydroxy-2-naphthoate octaprenyltransferase (rxn08333_c0), EC 2.5.1.74
   1-4-Dihydroxy-2-naphthoate + Farnesylfarnesylgeraniol → CO2 + PPi + 2-Demethylmenaquinol 8  (cytosol)

2. S-adenosylmethione:2-demthylmenaquinole methyltransferase (menaquinone 8) (rxn08130_c0), EC 2.1.1.163
   S-Adenosyl-L-methionine + 2-Demethylmenaquinol 8 → S-Adenosyl-homocysteine + H+ + Menaquinol 8  (cytosol)

3. 5-demethylubiquinone-8 methyltransferase (rxn40674_c0), EC 2.1.1.64
   S-Adenosyl-L-methionine + 2-Octaprenyl-3-methyl-5-hydroxy-6-methoxy-1,4-benzoquinone → S-Adenosyl-homocysteine + H+ + Ubiquinol-8  (cytosol)